A KEGG organism pathway
Organism: Neisseria meningitidis M01-240149 (serogroup B) (Prokaryotes > Bacteria > Betaproteobacteria > Neisseria)
The steps and any description are KEGG's general ones. This genome's genes are matched to them by orthology.

Reaction sequence 1:
1) D-Fructose 6-phosphate => D-Glucosamine 6-phosphate. L-Glutamine + D-Fructose 6-phosphate <=> L-Glutamate + D-Glucosamine 6-phosphate (R00768, EC 2.6.1.16). Catalysed by glutamine---fructose-6-phosphate transaminase (isomerizing): glmS (NMBM01240149_0029).
2) D-Glucosamine 6-phosphate <=> alpha-D-Glucosamine 1-phosphate. alpha-D-Glucosamine 1-phosphate <=> D-Glucosamine 6-phosphate (R02060, EC 5.4.2.10). Catalysed by phosphoglucosamine mutase: glmM (NMBM01240149_0493).
3) alpha-D-Glucosamine 1-phosphate => N-Acetyl-alpha-D-glucosamine 1-phosphate. Acetyl-CoA + alpha-D-Glucosamine 1-phosphate <=> CoA + N-Acetyl-alpha-D-glucosamine 1-phosphate (R05332, EC 2.3.1.157). Catalysed by bifunctional UDP-N-acetylglucosamine pyrophosphorylase / glucosamine-1-phosphate N-acetyltransferase: glmU (NMBM01240149_0036).
4) N-Acetyl-alpha-D-glucosamine 1-phosphate => UDP-N-acetyl-alpha-D-glucosamine. UTP + N-Acetyl-alpha-D-glucosamine 1-phosphate <=> Diphosphate + UDP-N-acetyl-alpha-D-glucosamine (R00416, EC 2.7.7.23). Catalysed by bifunctional UDP-N-acetylglucosamine pyrophosphorylase / glucosamine-1-phosphate N-acetyltransferase: glmU.
5) UDP-N-acetyl-alpha-D-glucosamine => UDP-N-acetyl-3-(1-carboxyvinyl)-D-glucosamine. Phosphoenolpyruvate + UDP-N-acetyl-alpha-D-glucosamine <=> UDP-N-acetyl-3-(1-carboxyvinyl)-D-glucosamine + Orthophosphate (R00660, EC 2.5.1.7). Catalysed by UDP-N-acetylglucosamine 1-carboxyvinyltransferase: murA (NMBM01240149_0012).
6) UDP-N-acetyl-3-(1-carboxyvinyl)-D-glucosamine => UDP-N-acetylmuramate. UDP-N-acetylmuramate + NAD+ <=> UDP-N-acetyl-3-(1-carboxyvinyl)-D-glucosamine + NADH + H+ (R03191, EC 1.3.1.98). Catalysed by UDP-N-acetylmuramate dehydrogenase: murB (NMBM01240149_1280). Alternatively: UDP-N-acetylmuramate + NADP+ <=> UDP-N-acetyl-3-(1-carboxyvinyl)-D-glucosamine + NADPH + H+ (R03192, EC 1.3.1.98). Catalysed by UDP-N-acetylmuramate dehydrogenase: murB.

Reaction sequence 2:
1) 1,6-Anhydro-N-acetyl-beta-muramate => N-Acetylmuramic acid 6-phosphate. ATP + 1,6-Anhydro-N-acetyl-beta-muramate + H2O <=> ADP + N-Acetylmuramic acid 6-phosphate (R12755, EC 2.7.1.170). Catalysed by anhydro-N-acetylmuramic acid kinase: NMBM01240149_1708.
2) N-Acetylmuramic acid 6-phosphate => N-Acetylmuramate. N-Acetylmuramic acid 6-phosphate + H2O <=> N-Acetylmuramate + Orthophosphate (R11785, EC 3.1.3.105). Catalysed by N-acetyl-D-muramate 6-phosphate phosphatase: NMBM01240149_1476.
3) N-Acetylmuramate => N-Acetylmuramic acid alpha-1-phosphate. N-Acetylmuramate + ATP <=> N-Acetylmuramic acid alpha-1-phosphate + ADP (R11024, EC 2.7.1.221). Catalysed by N-acetylmuramate 1-kinase: NMBM01240149_1807.
4) N-Acetylmuramic acid alpha-1-phosphate => UDP-N-acetylmuramate. N-Acetylmuramic acid alpha-1-phosphate + UTP <=> UDP-N-acetylmuramate + Diphosphate (R11025, EC 2.7.7.99). Catalysed by N-acetyl-alpha-D-muramate 1-phosphate uridylyltransferase: NMBM01240149_0344.

Reaction sequence 3:
1) alpha-D-Glucose => alpha-D-Glucose 6-phosphate. ATP + alpha-D-Glucose <=> ADP + alpha-D-Glucose 6-phosphate (R01786, EC 2.7.1.2). Catalysed by glucokinase: glk (NMBM01240149_0765).
2) alpha-D-Glucose 6-phosphate <=> D-Glucose 1-phosphate. D-Glucose 1-phosphate <=> alpha-D-Glucose 6-phosphate (R00959, EC 5.4.2.2). Catalysed by phosphomannomutase / phosphoglucomutase: NMBM01240149_1299.
3) D-Glucose 1-phosphate <=> UDP-glucose. UTP + D-Glucose 1-phosphate <=> Diphosphate + UDP-glucose (R00289, EC 2.7.7.9). Catalysed by UTP--glucose-1-phosphate uridylyltransferase: galU (NMBM01240149_1459).

Further reactions:
D-Mannose 6-phosphate <=> D-Mannose 1-phosphate (R01818, EC 5.4.2.8). Catalysed by phosphomannomutase / phosphoglucomutase: NMBM01240149_1299.
UDP-glucose <=> UDP-alpha-D-galactose (R00291, EC 5.1.3.2). Catalysed by UDP-glucose 4-epimerase: NMBM01240149_0077, NMBM01240149_0063.
N-Acetyl-D-glucosamine => N-Acetyl-alpha-D-glucosamine 1-phosphate. N-Acetyl-D-glucosamine + ATP <=> N-Acetyl-alpha-D-glucosamine 1-phosphate + ADP (R08968, EC 2.7.1.162, 2.7.1.-). Catalysed by N-acetylmuramate 1-kinase: NMBM01240149_1807.
Chitobiose => N-Acetyl-D-glucosamine. Chitobiose + H2O <=> 2 N-Acetyl-D-glucosamine (R00022, EC 3.2.1.52). Catalysed by beta-N-acetylhexosaminidase: NMBM01240149_1573.
alpha-D-Glucose 6-phosphate <=> beta-D-Fructose 6-phosphate (R02740, EC 5.3.1.9). Catalysed by glucose-6-phosphate isomerase: NMBM01240149_0767, NMBM01240149_1750.
alpha-D-Glucose 6-phosphate <=> D-Fructose 6-phosphate (R13199, EC 5.3.1.9). Catalysed by glucose-6-phosphate isomerase: NMBM01240149_0767, NMBM01240149_1750.
D-Mannose => D-Mannose 6-phosphate. Protein N(pi)-phospho-L-histidine + D-Mannose <=> Protein histidine + D-Mannose 6-phosphate (R02630, EC 2.7.1.191). Catalysed by mannose PTS system EIIA component: NMBM01240149_0136.

Other genes on the map:
NMBM01240149_0069: UDP-N-acetylglucosamine 2-epimerase [K08068; EC 3.2.1.183]
NMBM01240149_0067: polysialic acid capsule biosynthesis protein SiaC [K01654; EC 2.5.1.56]
NMBM01240149_0068: N-acylneuraminate cytidylyltransferase [K00983; EC 2.7.7.43]
NMBM01240149_0796: CDP-6-deoxy-L-threo-D-glycero-4-hexulose-3-dehydrase reductase [K00523; EC 1.17.1.1]

This pathway is Amino sugar and nucleotide sugar metabolism - Neisseria meningitidis M01-240149 (serogroup B).
KEGG pathway nmm00520
Class: Metabolism > Glycan biosynthesis and metabolism

Modules complete in this genome:
UDP-Glc biosynthesis, Glc => UDP-Glc (M00549)
UDP-GlcNAc biosynthesis, prokaryotes, Fru-6P => UDP-GlcNAc (M00909)
UDP-MurNAc biosynthesis, Fru-6P => UDP-MurNAc (M00995)
UDP-MurNAc biosynthesis, anhMurNAc => UDP-MurNAc (M00996)
